Transport, Outer Membrane in Mesoflavibacter zeaxanthinifaciens DSM 18436
Subsystem of EMBL GEMs Mesoflavibacter zeaxanthinifaciens DSM 18436, a genome-scale metabolic model of Mesoflavibacter zeaxanthinifaciens DSM 18436. It holds 15 reactions and 4 genes.
The model file names no subsystems; reactions are grouped by the subsystem or pathway that their identifiers have in BiGG, VMH, KEGG or MetaCyc, so a group may be only a fragment of its pathway.

reaction | equation | compartment | EC | gene rule | PMID
3,4DHBZt2 | 3,4-Dihydroxybenzoate [extracellular space] <=> 3,4-Dihydroxybenzoate [periplasm] | several | - | WP_027879032.1 | -
3-methylbutanoic acid transport via diffusion (extracellular to periplasm) | 3-Methylbutanoic acid [extracellular space] <=> 3-Methylbutanoic acid [periplasm] | several | - | WP_027879406.1 or WP_027879580.1 | -
3OXOADPt LPAREN ex RPAREN | 3-Oxoadipate [extracellular space] <=> 3-Oxoadipate [periplasm] | several | - | - | -
4-Hydroxybenzoate transport (extracellular) | 4-Hydroxybenzoate [extracellular space] <=> 4-Hydroxybenzoate [periplasm] | several | - | WP_027879406.1 or WP_027879580.1 | -
Butanol transport via diffusion (extracellular to periplasm) | Butanol [extracellular space] <=> Butanol [periplasm] | several | - | WP_027879406.1 or WP_027879580.1 | -
Catechol transport via diffusion  extracellular to periplasm | Catechol [extracellular space] <=> Catechol [periplasm] | several | - | - | -
CHOLS LPAREN ex RPAREN | Choline sulfate [extracellular space] <=> Choline sulfate [periplasm] | several | - | WP_027881072.1 | -
Guanine transport via diffusion (extracellular to periplasm) | Guanine [extracellular space] <=> Guanine [periplasm] | several | - | WP_027879406.1 or WP_027879580.1 | -
Bicarbonate transport via diffusion (extracellular to periplasm) | Bicarbonate [extracellular space] <=> Bicarbonate [periplasm] | several | - | - | -
Isobutyrate transport via diffusion (extracellular to periplasm) | Isobutyrate [extracellular space] <=> Isobutyrate [periplasm] | several | - | WP_027879406.1 or WP_027879580.1 | -
KDO(2)-lipid IV A transport via vector (periplasm to extracellular) | KDO(2)-lipid IV(A) [periplasm] => KDO(2)-lipid IV(A) [extracellular space] | several | - | - | -
Oxalate:Formate antiporter (extracellular to periplasm) | Oxalate [extracellular space] <=> Oxalate [periplasm] | several | - | WP_027879406.1 or WP_027879580.1 | -
Propanol transport via diffusion (extracellular to periplasm) | 1-Propanol [extracellular space] <=> 1-Propanol [periplasm] | several | - | WP_027879406.1 or WP_027879580.1 | -
Salmochelin S4 Fe III transport via ton system extracellular | H+ [periplasm] + Salmochelin-S4-Fe-III [extracellular space] => H+ [cytosol] + Salmochelin-S4-Fe-III [periplasm] | several | - | - | -
Toluene  outer membrane porin transport | Toluene [extracellular space] <=> Toluene [periplasm] | several | - | WP_027879406.1 or WP_027879580.1 | -